iML1515_trimmed (MathCancer/PhysiCell): Glycerophospholipid metabolism (part 1 of 2)
Organism: Escherichia coli str. K-12 substr. MG1655
222 reactions and 23 genes.
The model file names no subsystems; reactions are grouped by the subsystem or pathway that their identifiers have in BiGG, VMH, KEGG or MetaCyc, so a group may be only a fragment of its pathway.

1. Phospholipase A1 (phosphatidylethanolamine, n-C14:0) (periplasm)
   H2O + Phosphatidylethanolamine (ditetradecanoyl, n-C14:0) -> 2-Acyl-sn-glycero-3-phosphoethanolamine (n-C14:0) + H+ + Tetradecanoate (n-C14:0)  (periplasm)
   Genes: pldA
   MetaNetX MNXR102975

2. Lysophospholipase L2 (2-acylglycerophosphoethanolamine, n-C14:0)
   2-Acyl-sn-glycero-3-phosphoethanolamine (n-C14:0) + H2O -> Sn-Glycero-3-phosphoethanolamine + H+ + Tetradecanoate (n-C14:0)  (cytosol)
   Genes: pldB
   MetaNetX MNXR101184

3. Glycerophosphodiester phosphodiesterase (Glycerophosphoethanolamine), EC 3.1.4.46, 3.1.4.2
   Sn-Glycero-3-phosphoethanolamine + H2O -> Ethanolamine + Glycerol 3-phosphate + H+  (cytosol)
   Genes: ugpQ
   Rhea 29320, 29322; KEGG R01470; MetaNetX MNXR100411

4. Phosphatidylglycerol synthase (n-C18:0), EC 2.7.8.5
   CDP-1,2-dioctadecanoylglycerol + Glycerol 3-phosphate -> CMP + H+ + Phosphatidylglycerophosphate (dioctadecanoyl, n-C18:0)  (cytosol)
   Genes: pgsA
   MetaNetX MNXR102595

5. Phosphatidylglycerol phosphate phosphatase (n-C18:0), EC 3.1.3.27
   H2O + Phosphatidylglycerophosphate (dioctadecanoyl, n-C18:0) -> Phosphatidylglycerol (dioctadecanoyl, n-C18:0) + Phosphate  (cytosol)
   Genes: pgpA or pgpB
   MetaNetX MNXR102566

6. Glycerol-3-phosphate acyltransferase (C14:1), EC 2.3.1.15
   Glycerol 3-phosphate + Cis-tetradec-7-enoyl-[acyl-carrier protein] (n-C14:1) -> 1-tetradec-7-enoyl-sn-glycerol 3-phosphate + Acyl carrier protein  (cytosol)
   Genes: acpP and plsB
   MetaNetX MNXR99856

7. 1-tetradec-7-enoyl-sn-glycerol 3-phosphate O-acyltransferase (n-C14:1), EC 2.3.1.51
   1-tetradec-7-enoyl-sn-glycerol 3-phosphate + Cis-tetradec-7-enoyl-[acyl-carrier protein] (n-C14:1) -> Acyl carrier protein + 1,2-ditetradec-7-enoyl-sn-glycerol 3-phosphate  (cytosol)
   Genes: plsC
   MetaNetX MNXR95560

8. CDP-diacylglycerol synthetase (n-C14:1), EC 2.7.7.41
   CTP + H+ + 1,2-ditetradec-7-enoyl-sn-glycerol 3-phosphate -> CDP-1,2-ditetradec-7-enoylglycerol + Diphosphate  (cytosol)
   Genes: cdsA
   MetaNetX MNXR97156

9. CDP-Diacylglycerol pyrophostatase (n-C14:1), EC 3.6.1.26
   CDP-1,2-ditetradec-7-enoylglycerol + H2O -> CMP + 2 H+ + 1,2-ditetradec-7-enoyl-sn-glycerol 3-phosphate  (cytosol)
   Genes: cdh
   MetaNetX MNXR96502

10. Phosphatidate phosphatase (n-C14:1)
   H2O + 1,2-ditetradec-7-enoyl-sn-glycerol 3-phosphate -> 1,2-Diacyl-sn-glycerol (ditetradec-7-enoyl, n-C14:1) + Phosphate  (cytosol)
   Genes: pgpB
   MetaNetX MNXR102349

11. Diacylglycerol kinase (n-C14:1)
   1,2-Diacyl-sn-glycerol (ditetradec-7-enoyl, n-C14:1) + ATP -> ADP + H+ + 1,2-ditetradec-7-enoyl-sn-glycerol 3-phosphate  (cytosol)
   Genes: dgkA
   MetaNetX MNXR97093

12. Phosphatidylglycerol synthase (n-C14:1)
   CDP-1,2-ditetradec-7-enoylglycerol + Glycerol 3-phosphate -> CMP + H+ + Phosphatidylglycerophosphate (ditetradec-7-enoyl, n-C14:1)  (cytosol)
   Genes: pgsA
   MetaNetX MNXR102591

13. Phosphatidylglycerol phosphate phosphatase (n-C14:1)
   H2O + Phosphatidylglycerophosphate (ditetradec-7-enoyl, n-C14:1) -> Phosphatidylglycerol (ditetradec-7-enoyl, n-C14:1) + Phosphate  (cytosol)
   Genes: pgpA or pgpB
   MetaNetX MNXR102562

14. Phosphatidylserine syntase (n-C14:1)
   CDP-1,2-ditetradec-7-enoylglycerol + L-Serine -> CMP + H+ + Phosphatidylserine (ditetradec-7-enoyl, n-C14:1)  (cytosol)
   Genes: pssA
   MetaNetX MNXR103268

15. Phosphatidylserine decarboxylase (n-C14:1)
   H+ + Phosphatidylserine (ditetradec-7-enoyl, n-C14:1) -> CO2 + Phosphatidylethanolamine (ditetradec-7-enoyl, n-C14:1)  (cytosol)
   Genes: psd
   MetaNetX MNXR103231

16. Glycerol-3-phosphate acyltransferase (C18:1), EC 2.3.1.15
   Glycerol 3-phosphate + Cis-octadec-11-enoyl-[acyl-carrier protein] (n-C18:1) -> 1-octadec-11-enoyl-sn-glycerol 3-phosphate + Acyl carrier protein  (cytosol)
   Genes: acpP and plsB
   MetaNetX MNXR99862

17. 1-octadec-7-enoyl-sn-glycerol 3-phosphate O-acyltransferase (n-C18:1), EC 2.3.1.51
   1-octadec-11-enoyl-sn-glycerol 3-phosphate + Cis-octadec-11-enoyl-[acyl-carrier protein] (n-C18:1) -> Acyl carrier protein + 1,2-dioctadec-11-enoyl-sn-glycerol 3-phosphate  (cytosol)
   Genes: plsC
   MetaNetX MNXR95567

18. CDP-diacylglycerol synthetase (n-C18:1), EC 2.7.7.41
   CTP + H+ + 1,2-dioctadec-11-enoyl-sn-glycerol 3-phosphate -> CDP-1,2-dioctadec-11-enoylglycerol + Diphosphate  (cytosol)
   Genes: cdsA
   MetaNetX MNXR97161

19. CDP-Diacylglycerol pyrophostatase (n-C18:1), EC 3.6.1.26
   CDP-1,2-dioctadec-11-enoylglycerol + H2O -> CMP + 2 H+ + 1,2-dioctadec-11-enoyl-sn-glycerol 3-phosphate  (cytosol)
   Genes: cdh
   MetaNetX MNXR96507

20. Phosphatidate phosphatase (n-C18:1)
   H2O + 1,2-dioctadec-11-enoyl-sn-glycerol 3-phosphate -> 1,2-Diacyl-sn-glycerol (dioctadec-11-enoyl, n-C18:1) + Phosphate  (cytosol)
   Genes: pgpB
   MetaNetX MNXR102356

21. Diacylglycerol kinase (n-C18:1)
   1,2-Diacyl-sn-glycerol (dioctadec-11-enoyl, n-C18:1) + ATP -> ADP + H+ + 1,2-dioctadec-11-enoyl-sn-glycerol 3-phosphate  (cytosol)
   Genes: dgkA
   MetaNetX MNXR97100

22. Phosphatidylglycerol synthase (n-C18:1), EC 2.7.8.5
   CDP-1,2-dioctadec-11-enoylglycerol + Glycerol 3-phosphate -> CMP + H+ + Phosphatidylglycerophosphate (dioctadec-11-enoyl, n-C18:1)  (cytosol)
   Genes: pgsA
   MetaNetX MNXR102596

23. Phosphatidylglycerol phosphate phosphatase (n-C18:1), EC 3.1.3.27
   H2O + Phosphatidylglycerophosphate (dioctadec-11-enoyl, n-C18:1) -> Phosphatidylglycerol (dioctadec-11-enoyl, n-C18:1) + Phosphate  (cytosol)
   Genes: pgpB or pgpA
   MetaNetX MNXR102567

24. Phosphatidylserine syntase (n-C18:1), EC 2.7.8.8
   CDP-1,2-dioctadec-11-enoylglycerol + L-Serine -> CMP + H+ + Phosphatidylserine (dioctadec-11-enoyl, n-C18:1)  (cytosol)
   Genes: pssA
   MetaNetX MNXR103272

25. Phosphatidylserine decarboxylase (n-C18:1), EC 4.1.1.65
   H+ + Phosphatidylserine (dioctadec-11-enoyl, n-C18:1) -> CO2 + Phosphatidylethanolamine (dioctadec-11-enoyl, n-C18:1)  (cytosol)
   Genes: psd
   MetaNetX MNXR103235

26. Glycerol-3-phosphate acyltransferase (C14:0), EC 2.3.1.15
   Glycerol 3-phosphate + Myristoyl-ACP (n-C14:0ACP) -> 1-tetradecanoyl-sn-glycerol 3-phosphate + Acyl carrier protein  (cytosol)
   Genes: acpP and plsB
   MetaNetX MNXR99855

27. 1-tetradecanoyl-sn-glycerol 3-phosphate O-acyltransferase (n-C14:0), EC 2.3.1.51
   1-tetradecanoyl-sn-glycerol 3-phosphate + Myristoyl-ACP (n-C14:0ACP) -> Acyl carrier protein + 1,2-ditetradecanoyl-sn-glycerol 3-phosphate  (cytosol)
   Genes: plsC
   MetaNetX MNXR95559

28. CDP-diacylglycerol synthetase (n-C14:0), EC 2.7.7.41
   CTP + H+ + 1,2-ditetradecanoyl-sn-glycerol 3-phosphate -> CDP-1,2-ditetradecanoylglycerol + Diphosphate  (cytosol)
   Genes: cdsA
   MetaNetX MNXR97155

29. Phosphatidylserine syntase (n-C14:0)
   CDP-1,2-ditetradecanoylglycerol + L-Serine -> CMP + H+ + Phosphatidylserine (ditetradecanoyl, n-C14:0)  (cytosol)
   Genes: pssA
   MetaNetX MNXR103267

30. Phosphatidylserine decarboxylase (n-C14:0)
   H+ + Phosphatidylserine (ditetradecanoyl, n-C14:0) -> CO2 + Phosphatidylethanolamine (ditetradecanoyl, n-C14:0)  (cytosol)
   Genes: psd
   MetaNetX MNXR103230

31. CDP-Diacylglycerol pyrophostatase (n-C14:0), EC 3.6.1.26
   CDP-1,2-ditetradecanoylglycerol + H2O -> CMP + 2 H+ + 1,2-ditetradecanoyl-sn-glycerol 3-phosphate  (cytosol)
   Genes: cdh
   MetaNetX MNXR96501

32. Phosphatidate phosphatase (n-C14:0)
   H2O + 1,2-ditetradecanoyl-sn-glycerol 3-phosphate -> 1,2-Diacyl-sn-glycerol (ditetradecanoyl, n-C14:0) + Phosphate  (cytosol)
   Genes: pgpB
   MetaNetX MNXR102348

33. Diacylglycerol kinase (n-C14:0)
   1,2-Diacyl-sn-glycerol (ditetradecanoyl, n-C14:0) + ATP -> ADP + H+ + 1,2-ditetradecanoyl-sn-glycerol 3-phosphate  (cytosol)
   Genes: dgkA
   MetaNetX MNXR97092

34. Phosphatidylglycerol synthase (n-C14:0)
   CDP-1,2-ditetradecanoylglycerol + Glycerol 3-phosphate -> CMP + H+ + Phosphatidylglycerophosphate (ditetradecanoyl, n-C14:0)  (cytosol)
   Genes: pgsA
   MetaNetX MNXR102590

35. Phosphatidylglycerol phosphate phosphatase (n-C14:0)
   H2O + Phosphatidylglycerophosphate (ditetradecanoyl, n-C14:0) -> Phosphatidylglycerol (ditetradecanoyl, n-C14:0) + Phosphate  (cytosol)
   Genes: pgpA or pgpB
   MetaNetX MNXR102561

36. Glycerol-3-phosphate acyltransferase (C16:0), EC 2.3.1.15
   Glycerol 3-phosphate + Palmitoyl-ACP (n-C16:0ACP) -> 1-hexadecanoyl-sn-glycerol 3-phosphate + Acyl carrier protein  (cytosol)
   Genes: acpP and plsB
   MetaNetX MNXR99857

37. 1-hexadecanoyl-sn-glycerol 3-phosphate O-acyltransferase (n-C16:0), EC 2.3.1.51
   1-hexadecanoyl-sn-glycerol 3-phosphate + Palmitoyl-ACP (n-C16:0ACP) -> Acyl carrier protein + 1,2-dihexadecanoyl-sn-glycerol 3-phosphate  (cytosol)
   Genes: plsC
   MetaNetX MNXR95561

38. CDP-diacylglycerol synthetase (n-C16:0), EC 2.7.7.41
   CTP + H+ + 1,2-dihexadecanoyl-sn-glycerol 3-phosphate -> CDP-1,2-dihexadecanoylglycerol + Diphosphate  (cytosol)
   Genes: cdsA
   MetaNetX MNXR97157

39. CDP-Diacylglycerol pyrophostatase (n-C16:0), EC 3.6.1.26
   CDP-1,2-dihexadecanoylglycerol + H2O -> CMP + 2 H+ + 1,2-dihexadecanoyl-sn-glycerol 3-phosphate  (cytosol)
   Genes: cdh
   MetaNetX MNXR96503

40. Phosphatidate phosphatase (n-C16:0), EC 3.1.3.4
   H2O + 1,2-dihexadecanoyl-sn-glycerol 3-phosphate -> 1,2-Diacyl-sn-glycerol (dihexadecanoyl, n-C16:0) + Phosphate  (cytosol)
   Genes: pgpB
   MetaNetX MNXR102350

41. Diacylglycerol kinase (n-C16:0), EC 2.7.1.107
   1,2-Diacyl-sn-glycerol (dihexadecanoyl, n-C16:0) + ATP -> ADP + H+ + 1,2-dihexadecanoyl-sn-glycerol 3-phosphate  (cytosol)
   Genes: dgkA
   MetaNetX MNXR97094

42. Phosphatidylglycerol synthase (n-C16:0), EC 2.7.8.5
   CDP-1,2-dihexadecanoylglycerol + Glycerol 3-phosphate -> CMP + H+ + Phosphatidylglycerophosphate (dihexadecanoyl, n-C16:0)  (cytosol)
   Genes: pgsA
   MetaNetX MNXR102592

43. Phosphatidylglycerol phosphate phosphatase (n-C16:0), EC 3.1.3.27
   H2O + Phosphatidylglycerophosphate (dihexadecanoyl, n-C16:0) -> Phosphatidylglycerol (dihexadecanoyl, n-C16:0) + Phosphate  (cytosol)
   Genes: pgpA or pgpB
   MetaNetX MNXR102563

44. Phosphatidylserine syntase (n-C16:0), EC 2.7.8.8
   CDP-1,2-dihexadecanoylglycerol + L-Serine -> CMP + H+ + Phosphatidylserine (dihexadecanoyl, n-C16:0)  (cytosol)
   Genes: pssA
   MetaNetX MNXR103269

45. Phosphatidylserine decarboxylase (n-C16:0), EC 4.1.1.65
   H+ + Phosphatidylserine (dihexadecanoyl, n-C16:0) -> CO2 + Phosphatidylethanolamine (dihexadecanoyl, n-C16:0)  (cytosol)
   Genes: psd
   MetaNetX MNXR103232

46. Glycerol-3-phosphate acyltransferase (C16:1), EC 2.3.1.15
   Glycerol 3-phosphate + Cis-hexadec-9-enoyl-[acyl-carrier protein] (n-C16:1) -> 1-hexadec-9-enoyl-sn-glycerol 3-phosphate + Acyl carrier protein  (cytosol)
   Genes: acpP and plsB
   MetaNetX MNXR99859

47. 1-hexadec-7-enoyl-sn-glycerol 3-phosphate O-acyltransferase (n-C16:1), EC 2.3.1.51
   1-hexadec-9-enoyl-sn-glycerol 3-phosphate + Cis-hexadec-9-enoyl-[acyl-carrier protein] (n-C16:1) -> Acyl carrier protein + 1,2-dihexadec-9-enoyl-sn-glycerol 3-phosphate  (cytosol)
   Genes: plsC
   MetaNetX MNXR95564

48. CDP-diacylglycerol synthetase (n-C16:1), EC 2.7.7.41
   CTP + H+ + 1,2-dihexadec-9-enoyl-sn-glycerol 3-phosphate -> CDP-1,2-dihexadec-9-enoylglycerol + Diphosphate  (cytosol)
   Genes: cdsA
   MetaNetX MNXR97159

49. CDP-Diacylglycerol pyrophostatase (n-C16:1), EC 3.6.1.26
   CDP-1,2-dihexadec-9-enoylglycerol + H2O -> CMP + 2 H+ + 1,2-dihexadec-9-enoyl-sn-glycerol 3-phosphate  (cytosol)
   Genes: cdh
   MetaNetX MNXR96505

50. Phosphatidate phosphatase (n-C16:1)
   H2O + 1,2-dihexadec-9-enoyl-sn-glycerol 3-phosphate -> 1,2-Diacyl-sn-glycerol (dihexadec-9-enoyl, n-C16:1) + Phosphate  (cytosol)
   Genes: pgpB
   MetaNetX MNXR102353

51. Diacylglycerol kinase (n-C16:1)
   1,2-Diacyl-sn-glycerol (dihexadec-9-enoyl, n-C16:1) + ATP -> ADP + H+ + 1,2-dihexadec-9-enoyl-sn-glycerol 3-phosphate  (cytosol)
   Genes: dgkA
   MetaNetX MNXR97097

52. Phosphatidylserine syntase (n-C16:1), EC 2.7.8.8
   CDP-1,2-dihexadec-9-enoylglycerol + L-Serine -> CMP + H+ + Phosphatidylserine (dihexadec-9-enoyl, n-C16:1)  (cytosol)
   Genes: pssA
   MetaNetX MNXR103270

53. Phosphatidylserine decarboxylase (n-C16:1), EC 4.1.1.65
   H+ + Phosphatidylserine (dihexadec-9-enoyl, n-C16:1) -> CO2 + Phosphatidylethanolamine (dihexadec-9enoyl, n-C16:1)  (cytosol)
   Genes: psd
   MetaNetX MNXR103233

54. Phosphatidylglycerol synthase (n-C16:1), EC 2.7.8.5
   CDP-1,2-dihexadec-9-enoylglycerol + Glycerol 3-phosphate -> CMP + H+ + Phosphatidylglycerophosphate (dihexadec-9-enoyl, n-C16:1)  (cytosol)
   Genes: pgsA
   MetaNetX MNXR102594

55. Phosphatidylglycerol phosphate phosphatase (n-C16:1), EC 3.1.3.27
   H2O + Phosphatidylglycerophosphate (dihexadec-9-enoyl, n-C16:1) -> Phosphatidylglycerol (dihexadec-9-enoyl, n-C16:1) + Phosphate  (cytosol)
   Genes: pgpA or pgpB
   MetaNetX MNXR102565

56. Glycerol-3-phosphate acyltransferase (C18:0), EC 2.3.1.15
   Glycerol 3-phosphate + Octadecanoyl-ACP (n-C18:0ACP) -> 1-octadecanoyl-sn-glycerol 3-phosphate + Acyl carrier protein  (cytosol)
   Genes: acpP and plsB
   MetaNetX MNXR99860

57. 1-octadecanoyl-sn-glycerol 3-phosphate O-acyltransferase (n-C18:0), EC 2.3.1.51
   1-octadecanoyl-sn-glycerol 3-phosphate + Octadecanoyl-ACP (n-C18:0ACP) -> Acyl carrier protein + 1,2-dioctadecanoyl-sn-glycerol 3-phosphate  (cytosol)
   Genes: plsC
   MetaNetX MNXR95565

58. CDP-diacylglycerol synthetase (n-C18:0), EC 2.7.7.41
   CTP + H+ + 1,2-dioctadecanoyl-sn-glycerol 3-phosphate -> CDP-1,2-dioctadecanoylglycerol + Diphosphate  (cytosol)
   Genes: cdsA
   MetaNetX MNXR97160

59. Phosphatidylserine syntase (n-C18:0), EC 2.7.8.8
   CDP-1,2-dioctadecanoylglycerol + L-Serine -> CMP + H+ + Phosphatidylserine (dioctadecanoyl, n-C18:0)  (cytosol)
   Genes: pssA
   MetaNetX MNXR103271

60. Phosphatidylserine decarboxylase (n-C18:0), EC 4.1.1.65
   H+ + Phosphatidylserine (dioctadecanoyl, n-C18:0) -> CO2 + Phosphatidylethanolamine (dioctadecanoyl, n-C18:0)  (cytosol)
   Genes: psd
   MetaNetX MNXR103234

61. CDP-Diacylglycerol pyrophostatase (n-C18:0), EC 3.6.1.26
   CDP-1,2-dioctadecanoylglycerol + H2O -> CMP + 2 H+ + 1,2-dioctadecanoyl-sn-glycerol 3-phosphate  (cytosol)
   Genes: cdh
   MetaNetX MNXR96506

62. Phosphatidate phosphatase (n-C18:0)
   H2O + 1,2-dioctadecanoyl-sn-glycerol 3-phosphate -> 1,2-Diacyl-sn-glycerol (dioctadecanoyl, n-C18:0) + Phosphate  (cytosol)
   Genes: pgpB
   MetaNetX MNXR102354

63. Diacylglycerol kinase (n-C18:0)
   1,2-Diacyl-sn-glycerol (dioctadecanoyl, n-C18:0) + ATP -> ADP + H+ + 1,2-dioctadecanoyl-sn-glycerol 3-phosphate  (cytosol)
   Genes: dgkA
   MetaNetX MNXR97098

64. Glycerol-3-phosphate acyltransferase (C12:0), EC 2.3.1.15
   Dodecanoyl-ACP (n-C12:0ACP) + Glycerol 3-phosphate -> 1-dodecanoyl-sn-glycerol 3-phosphate + Acyl carrier protein  (cytosol)
   Genes: acpP and plsB
   MetaNetX MNXR99854

65. 1-tetradecanoyl-sn-glycerol 3-phosphate O-acyltransferase (n-C12:0), EC 2.3.1.51
   1-dodecanoyl-sn-glycerol 3-phosphate + Dodecanoyl-ACP (n-C12:0ACP) -> Acyl carrier protein + 1,2-didodecanoyl-sn-glycerol 3-phosphate  (cytosol)
   Genes: plsC
   MetaNetX MNXR95558

66. Phosphatidate phosphatase (n-C12:0)
   H2O + 1,2-didodecanoyl-sn-glycerol 3-phosphate -> 1,2-Diacyl-sn-glycerol (didodecanoyl, n-C12:0) + Phosphate  (cytosol)
   Genes: pgpB
   MetaNetX MNXR102347

67. Diacylglycerol kinase (n-C12:0)
   1,2-Diacyl-sn-glycerol (didodecanoyl, n-C12:0) + ATP -> ADP + H+ + 1,2-didodecanoyl-sn-glycerol 3-phosphate  (cytosol)
   Genes: dgkA
   MetaNetX MNXR97091

68. CDP-diacylglycerol synthetase (n-C12:0), EC 2.7.7.41
   CTP + H+ + 1,2-didodecanoyl-sn-glycerol 3-phosphate -> CDP-1,2-didodecanoylglycerol + Diphosphate  (cytosol)
   Genes: cdsA
   MetaNetX MNXR97154

69. Phosphatidylglycerol synthase (n-C12:0), EC 2.7.8.5
   CDP-1,2-didodecanoylglycerol + Glycerol 3-phosphate -> CMP + H+ + Phosphatidylglycerophosphate (didodecanoyl, n-C12:0)  (cytosol)
   Genes: pgsA
   MetaNetX MNXR102589

70. Phosphatidylglycerol phosphate phosphatase (n-C14:0), EC 3.1.3.27
   H2O + Phosphatidylglycerophosphate (didodecanoyl, n-C12:0) -> Phosphatidylglycerol (didodecanoyl, n-C12:0) + Phosphate  (cytosol)
   Genes: pgpA or pgpB
   MetaNetX MNXR102560

71. CDP-Diacylglycerol pyrophostatase (n-C12:0), EC 3.6.1.26
   CDP-1,2-didodecanoylglycerol + H2O -> CMP + 2 H+ + 1,2-didodecanoyl-sn-glycerol 3-phosphate  (cytosol)
   Genes: cdh
   MetaNetX MNXR96500

72. Phosphatidylserine syntase (n-C12:0), EC 2.7.8.8
   CDP-1,2-didodecanoylglycerol + L-Serine -> CMP + H+ + Phosphatidylserine (didodecanoyl, n-C12:0)  (cytosol)
   Genes: pssA
   MetaNetX MNXR103266

73. Phosphatidylserine decarboxylase (n-C12:0), EC 4.1.1.65
   H+ + Phosphatidylserine (didodecanoyl, n-C12:0) -> CO2 + Phosphatidylethanolamine (didodecanoyl, n-C12:0)  (cytosol)
   Genes: psd
   MetaNetX MNXR103229

74. Acyl-phosphate:glycerol-3-phosphate acyltransferase (C14:0)
   Glycerol 3-phosphate + Tetradecanoyl-phosphate (n-C14:0) -> 1-tetradecanoyl-sn-glycerol 3-phosphate + H+ + Phosphate  (cytosol)
   Genes: plsY
   MetaNetX MNXR95870

75. Acyl-phosphate:glycerol-3-phosphate acyltransferase (C14:1)
   Glycerol 3-phosphate + Tetradecanoyl-phosphate (n-C14:1) -> 1-tetradec-7-enoyl-sn-glycerol 3-phosphate + H+ + Phosphate  (cytosol)
   Genes: plsY
   MetaNetX MNXR95871

76. Acyl-phosphate:glycerol-3-phosphate acyltransferase (C18:1)
   Glycerol 3-phosphate + Octadecanoyl-phosphate (n-C18:1) -> 1-octadec-11-enoyl-sn-glycerol 3-phosphate + H+ + Phosphate  (cytosol)
   Genes: plsY
   MetaNetX MNXR95875

77. Acyl-phosphate:glycerol-3-phosphate acyltransferase (C16:0)
   Glycerol 3-phosphate + Hexadecanoyl-phosphate (n-C16:0) -> 1-hexadecanoyl-sn-glycerol 3-phosphate + H+ + Phosphate  (cytosol)
   Genes: plsY
   MetaNetX MNXR95872

78. Acyl-phosphate:glycerol-3-phosphate acyltransferase (C16:1)
   Glycerol 3-phosphate + Hexadecanoyl-phosphate (n-C16:1) -> 1-hexadec-9-enoyl-sn-glycerol 3-phosphate + H+ + Phosphate  (cytosol)
   Genes: plsY
   MetaNetX MNXR95873

79. Acyl-phosphate:glycerol-3-phosphate acyltransferase (C18:0)
   Glycerol 3-phosphate + Octadecanoyl-phosphate (n-C18:0) -> 1-octadecanoyl-sn-glycerol 3-phosphate + H+ + Phosphate  (cytosol)
   Genes: plsY
   MetaNetX MNXR95874

80. Acyl-phosphate:glycerol-3-phosphate acyltransferase (C12:0)
   Dodecanoly-phosphate (n-C12:0) + Glycerol 3-phosphate -> 1-dodecanoyl-sn-glycerol 3-phosphate + H+ + Phosphate  (cytosol)
   Genes: plsY
   MetaNetX MNXR95869

81. 2-acyl-glycerophospho-ethanolamine acyltransferase (n-C14:0)
   2-Acyl-sn-glycero-3-phosphoethanolamine (n-C14:0) + ATP + Tetradecanoate (n-C14:0) -> AMP + Phosphatidylethanolamine (ditetradecanoyl, n-C14:0) + Diphosphate  (cytosol)
   Genes: aas
   MetaNetX MNXR94758

82. 2-acyl-glycerophospho-glycerol acyltransferase (n-C14:0)
   2-Acyl-sn-glycero-3-phosphoglycerol (n-C14:0) + ATP + Tetradecanoate (n-C14:0) -> AMP + Phosphatidylglycerol (ditetradecanoyl, n-C14:0) + Diphosphate  (cytosol)
   Genes: aas
   MetaNetX MNXR94772

83. Phospholipase A1 (phosphatidylethanolamine, n-C16:0) (periplasm), EC 3.1.1.32
   H2O + Phosphatidylethanolamine (dihexadecanoyl, n-C16:0) -> 2-Acyl-sn-glycero-3-phosphoethanolamine (n-C16:0) + H+ + Hexadecanoate (n-C16:0)  (periplasm)
   Genes: pldA
   MetaNetX MNXR102977

84. Phospholipase A1 (phosphatidylethanolamine, n-C16:1) (periplasm)
   H2O + Phosphatidylethanolamine (dihexadec-9enoyl, n-C16:1) -> 2-Acyl-sn-glycero-3-phosphoethanolamine (n-C16:1) + H+ + Hexadecenoate (n-C16:1)  (periplasm)
   Genes: pldA
   MetaNetX MNXR102978

85. Lysophospholipase L2 (2-acylglycerophosphoethanolamine, n-C18:0), EC 3.1.1.5
   2-Acyl-sn-glycero-3-phosphoethanolamine (n-C18:0) + H2O -> Sn-Glycero-3-phosphoethanolamine + H+ + Octadecanoate (n-C18:0)  (cytosol)
   Genes: pldB
   MetaNetX MNXR101188

86. 2-acyl-glycerophospho-glycerol acyltransferase (n-C18:0)
   2-Acyl-sn-glycero-3-phosphoglycerol (n-C18:0) + ATP + Octadecanoate (n-C18:0) -> AMP + Phosphatidylglycerol (dioctadecanoyl, n-C18:0) + Diphosphate  (cytosol)
   Genes: aas
   MetaNetX MNXR94776

87. 2-acyl-glycerophospho-ethanolamine acyltransferase (n-C18:0), EC 2.3.1.40
   2-Acyl-sn-glycero-3-phosphoethanolamine (n-C18:0) + ATP + Octadecanoate (n-C18:0) -> AMP + Phosphatidylethanolamine (dioctadecanoyl, n-C18:0) + Diphosphate  (cytosol)
   Genes: aas
   MetaNetX MNXR94762

88. Lysophospholipase L2 (2-acylglycerophosphoglycerol, n-C16:1)
   2-Acyl-sn-glycero-3-phosphoglycerol (n-C16:1) + H2O -> Glycerophosphoglycerol + H+ + Hexadecenoate (n-C16:1)  (cytosol)
   Genes: pldB
   MetaNetX MNXR101194

89. Glycerophosphodiester phosphodiesterase (Glycerophosphoglycerol), EC 3.1.4.46
   Glycerophosphoglycerol + H2O -> Glycerol 3-phosphate + Glycerol + H+  (cytosol)
   Genes: ugpQ
   MetaNetX MNXR100413

90. 2-acyl-glycerophospho-ethanolamine acyltransferase (n-C16:1)
   2-Acyl-sn-glycero-3-phosphoethanolamine (n-C16:1) + ATP + Hexadecenoate (n-C16:1) -> AMP + Phosphatidylethanolamine (dihexadec-9enoyl, n-C16:1) + Diphosphate  (cytosol)
   Genes: aas
   MetaNetX MNXR94761

91. 2-acyl-glycerophospho-glycerol acyltransferase (n-C16:1)
   2-Acyl-sn-glycero-3-phosphoglycerol (n-C16:1) + ATP + Hexadecenoate (n-C16:1) -> AMP + Phosphatidylglycerol (dihexadec-9-enoyl, n-C16:1) + Diphosphate  (cytosol)
   Genes: aas
   MetaNetX MNXR94775

92. Lysophospholipase L2 (2-acylglycerophosphoglycerol, n-C18:1)
   2-Acyl-sn-glycero-3-phosphoglycerol (n-C18:1) + H2O -> Glycerophosphoglycerol + H+ + Octadecenoate (n-C18:1)  (cytosol)
   Genes: pldB
   MetaNetX MNXR101196

93. 2-acyl-glycerophospho-glycerol acyltransferase (n-C18:1)
   2-Acyl-sn-glycero-3-phosphoglycerol (n-C18:1) + ATP + Octadecenoate (n-C18:1) -> AMP + Phosphatidylglycerol (dioctadec-11-enoyl, n-C18:1) + Diphosphate  (cytosol)
   Genes: aas
   MetaNetX MNXR94777

94. 2-acyl-glycerophospho-ethanolamine acyltransferase (n-C18:1)
   2-Acyl-sn-glycero-3-phosphoethanolamine (n-C18:1) + ATP + Octadecenoate (n-C18:1) -> AMP + Phosphatidylethanolamine (dioctadec-11-enoyl, n-C18:1) + Diphosphate  (cytosol)
   Genes: aas
   MetaNetX MNXR94763

95. Lysophospholipase L2 (2-acylglycerophosphoethanolamine, n-C14:1)
   2-Acyl-sn-glycero-3-phosphoethanolamine (n-C14:1) + H2O -> Sn-Glycero-3-phosphoethanolamine + H+ + Tetradecenoate (n-C14:1)  (cytosol)
   Genes: pldB
   MetaNetX MNXR101185

96. 2-acyl-glycerophospho-ethanolamine acyltransferase (n-C14:1)
   2-Acyl-sn-glycero-3-phosphoethanolamine (n-C14:1) + ATP + Tetradecenoate (n-C14:1) -> AMP + Phosphatidylethanolamine (ditetradec-7-enoyl, n-C14:1) + Diphosphate  (cytosol)
   Genes: aas
   MetaNetX MNXR94759

97. 2-acyl-glycerophospho-glycerol acyltransferase (n-C14:1)
   2-Acyl-sn-glycero-3-phosphoglycerol (n-C14:1) + ATP + Tetradecenoate (n-C14:1) -> AMP + Phosphatidylglycerol (ditetradec-7-enoyl, n-C14:1) + Diphosphate  (cytosol)
   Genes: aas
   MetaNetX MNXR94773

98. Lysophospholipase L2 (2-acylglycerophosphoethanolamine, n-C16:1)
   2-Acyl-sn-glycero-3-phosphoethanolamine (n-C16:1) + H2O -> Sn-Glycero-3-phosphoethanolamine + H+ + Hexadecenoate (n-C16:1)  (cytosol)
   Genes: pldB
   MetaNetX MNXR101187

99. Lysophospholipase L2 (2-acylglycerophosphoethanolamine, n-C18:1)
   2-Acyl-sn-glycero-3-phosphoethanolamine (n-C18:1) + H2O -> Sn-Glycero-3-phosphoethanolamine + H+ + Octadecenoate (n-C18:1)  (cytosol)
   Genes: pldB
   MetaNetX MNXR101189

100. Lysophospholipase L2 (2-acylglycerophosphoglycerol, n-C18:0)
   2-Acyl-sn-glycero-3-phosphoglycerol (n-C18:0) + H2O -> Glycerophosphoglycerol + H+ + Octadecanoate (n-C18:0)  (cytosol)
   Genes: pldB
   MetaNetX MNXR101195

101. Lysophospholipase L2 (2-acylglycerophosphoglycerol, n-C14:1)
   2-Acyl-sn-glycero-3-phosphoglycerol (n-C14:1) + H2O -> Glycerophosphoglycerol + H+ + Tetradecenoate (n-C14:1)  (cytosol)
   Genes: pldB
   MetaNetX MNXR101192

102. Phospholipase A1 (phosphatidylethanolamine, n-C12:0) (periplasm)
   H2O + Phosphatidylethanolamine (didodecanoyl, n-C12:0) -> 2-Acyl-sn-glycero-3-phosphoethanolamine (n-C12:0) + Dodecanoate (n-C12:0) + H+  (periplasm)
   Genes: pldA
   MetaNetX MNXR102974

103. Phospholipase A1 (phosphatidylethanolamine, n-C18:1) (periplasm)
   H2O + Phosphatidylethanolamine (dioctadec-11-enoyl, n-C18:1) -> 2-Acyl-sn-glycero-3-phosphoethanolamine (n-C18:1) + H+ + Octadecenoate (n-C18:1)  (periplasm)
   Genes: pldA
   MetaNetX MNXR102980

104. Phosphatidylglycerol phosphate phosphatase (periplasm, n-C14:0)
   H2O + Phosphatidylglycerophosphate (ditetradecanoyl, n-C14:0) -> Phosphatidylglycerol (ditetradecanoyl, n-C14:0) + Phosphate  (periplasm)
   Genes: pgpA or pgpB
   MetaNetX MNXR102561

105. Phospholipase A1 (phosphatidylglycerol, n-C14:0) (periplasm)
   H2O + Phosphatidylglycerol (ditetradecanoyl, n-C14:0) -> 2-Acyl-sn-glycero-3-phosphoglycerol (n-C14:0) + H+ + Tetradecanoate (n-C14:0)  (periplasm)
   Genes: pldA
   MetaNetX MNXR102982

106. Phospholipase A2 (phosphatidylglycerol, n-C14:0) (periplasm)
   H2O + Phosphatidylglycerol (ditetradecanoyl, n-C14:0) -> 1-Acyl-sn-glycero-3-phosphoglycerol (n-C14:0) + H+ + Tetradecanoate (n-C14:0)  (periplasm)
   Genes: pldA
   MetaNetX MNXR103004

107. Lysophospholipase L1 (2-acylglycerophosphoglycerol, n-C14:0) (periplasm)
   1-Acyl-sn-glycero-3-phosphoglycerol (n-C14:0) + H2O -> Glycerophosphoglycerol + H+ + Tetradecanoate (n-C14:0)  (periplasm)
   Genes: tesA
   MetaNetX MNXR101156

108. Glycerophosphodiester phosphodiesterase (Glycerophosphoglycerol), EC 3.1.4.46
   Glycerophosphoglycerol + H2O -> Glycerol 3-phosphate + Glycerol + H+  (periplasm)
   Genes: glpQ
   MetaNetX MNXR100413

109. Cardiolipin synthase (periplasmic, n-C18:0)
   2 Phosphatidylglycerol (dioctadecanoyl, n-C18:0) <-> Cardiolipin (tetraoctadecanoyl, n-C18:0) + Glycerol  (periplasm)
   Genes: clsA or clsB
   MetaNetX MNXR96787

110. Cardiolipin hydrolase (periplasm, n-C18:0)
   Cardiolipin (tetraoctadecanoyl, n-C18:0) + H2O -> H+ + 1,2-dioctadecanoyl-sn-glycerol 3-phosphate + Phosphatidylglycerol (dioctadecanoyl, n-C18:0)  (periplasm)
   MetaNetX MNXR96779

111. Phosphatidate phosphatase (periplasmic, n-C18:0)
   H2O + 1,2-dioctadecanoyl-sn-glycerol 3-phosphate -> 1,2-Diacyl-sn-glycerol (dioctadecanoyl, n-C18:0) + Phosphate  (periplasm)
   Genes: pgpB
   MetaNetX MNXR102354

112. Phospholipase A2 (phosphatidate, n-C18:0) (periplasm), EC 3.1.1.4
   H2O + 1,2-dioctadecanoyl-sn-glycerol 3-phosphate -> 1-octadecanoyl-sn-glycerol 3-phosphate + H+ + Octadecanoate (n-C18:0)  (periplasm)
   Genes: pldA
   MetaNetX MNXR102994

113. Lysophospholipase L1 (2-acylglycerophosphotidate, n-C18:0) (periplasm), EC 3.1.1.5
   1-octadecanoyl-sn-glycerol 3-phosphate + H2O -> Glycerol 3-phosphate + H+ + Octadecanoate (n-C18:0)  (periplasm)
   Genes: tesA
   MetaNetX MNXR101146